Biosynthesis of type II polyketide products in Salmonella paratyphi A (strain ATCC 9150 / SARB42)
Subsystem of Path2Models BMID000000141401, a genome-scale metabolic model of Salmonella paratyphi A (strain ATCC 9150 / SARB42). It holds 1 reaction and 1 gene.
The model assigns no subsystems; reactions are grouped by the KEGG pathway of their KEGG reaction, so a group may be only a fragment of its pathway. Arrows are two-way because the pipeline did not curate directions.

1. FMNH2:NAD+ oxidoreductase, EC 1.5.1.-, 1.5.1.29, 1.5.1.39, 1.5.1.41, 1.5.1.42
   2 H(+) + NADH(2-) + flavin mononucleotide <-> FMNH2 + NAD(+)  (intracellular)
   Genes: SPA3820
   KEGG R05705